v4.0.0_optimized (paulflang/cell_cycle_petab): Reactions with no subsystem (part 1 of 3)
Organism: an organism or community that the file does not name
511 reactions.

1. R2
   Nuc__FOXM1_DBD_Thr600p + Nuc__CCNB_promoter_FOXM1 => Nuc__CCNB_promoter_FOXM1_1__FOXM1_DBD_1_Thr600p  (nuc)

2. R3
   Nuc__CCNB_promoter_FOXM1_1__FOXM1_DBD_1_Thr600p => Nuc__FOXM1_DBD_Thr600p + Nuc__CCNB_promoter_FOXM1  (nuc)

3. R214
   Nuc__APC_FBXO5_FZR1_CDC20_1_Ser355u__FZR1_APC_1_FBXO5_nTermu + Nuc__FOXM1_DBD_Thr600p => Nuc__APC_FBXO5_FZR1_CDC20_1_Ser355u__FZR1_APC_1_FBXO5_nTermu  (nuc)

4. R110
   Nuc__CCNA_CDKN1A_B + Nuc__APC_FBXO5_FZR1_CDC20_1_Ser355u__FZR1_APC_1_FBXO5_nTermu => Nuc__CCNA_CDKN1A_B + Nuc__APC_FBXO5_FZR1_CDC20_1_Ser355p__FZR1_APC_1_FBXO5_nTermu  (nuc)

5. R123
   Nuc__APC_FBXO5_FZR1_CDC20_1_Ser355p__FZR1_APC_1_FBXO5_nTermu => Nuc__APC_FBXO5_FZR1_CDC20_1_Ser355u__FZR1_APC_1_FBXO5_nTermu  (nuc)

6. R116
   Nuc__CCNB_CDK1_Thr14_Tyr15u_CDKN1A + Nuc__APC_FBXO5_FZR1_CDC20_1_Ser355u__FZR1_APC_1_FBXO5_nTermu => Nuc__CCNB_CDK1_Thr14_Tyr15u_CDKN1A + Nuc__APC_FBXO5_FZR1_CDC20_1_Ser355p__FZR1_APC_1_FBXO5_nTermu  (nuc)

7. R129
   Nuc__PPP2R2B_ENSA_ARPP19 + Nuc__APC_FBXO5_FZR1_CDC20_1_Ser355p__FZR1_APC_1_FBXO5_nTermu => Nuc__PPP2R2B_ENSA_ARPP19 + Nuc__APC_FBXO5_FZR1_CDC20_1_Ser355u__FZR1_APC_1_FBXO5_nTermu  (nuc)

8. R132
   Nuc__CCNA_CDKN1A_B + Nuc__APC_FBXO5_FZR1_CDC20_1_Ser355u__FZR1_APC_1_FBXO5_nTermu => Nuc__CCNA_CDKN1A_B + Nuc__APC_FBXO5_FZR1_CDC20_Ser355u + Nuc__FZR1_APC_FBXO5_nTermp  (nuc)

9. R109
   Nuc__CCNA_CDKN1A_B + Nuc__APC_FBXO5_FZR1_CDC20_Ser355u => Nuc__CCNA_CDKN1A_B + Nuc__APC_FBXO5_FZR1_CDC20_Ser355p  (nuc)

10. R121
   Nuc__APC_FBXO5_FZR1_CDC20_Ser355p => Nuc__APC_FBXO5_FZR1_CDC20_Ser355u  (nuc)

11. R115
   Nuc__CCNB_CDK1_Thr14_Tyr15u_CDKN1A + Nuc__APC_FBXO5_FZR1_CDC20_Ser355u => Nuc__CCNB_CDK1_Thr14_Tyr15u_CDKN1A + Nuc__APC_FBXO5_FZR1_CDC20_Ser355p  (nuc)

12. R127
   Nuc__PPP2R2B_ENSA_ARPP19 + Nuc__APC_FBXO5_FZR1_CDC20_Ser355p => Nuc__PPP2R2B_ENSA_ARPP19 + Nuc__APC_FBXO5_FZR1_CDC20_Ser355u  (nuc)

13. R311
   Nuc__APC_FBXO5_FZR1_CDC20_Ser355u + Nuc__FZR1_APC_FBXO5_nTermu => Nuc__APC_FBXO5_FZR1_CDC20_1_Ser355u__FZR1_APC_1_FBXO5_nTermu  (nuc)

14. R148
   Nuc__CCNE_CDKN1A_B + Nuc__APC_FBXO5_FZR1_CDC20_1_Ser355u__FZR1_APC_1_FBXO5_nTermu => Nuc__CCNE_CDKN1A_B + Nuc__APC_FBXO5_FZR1_CDC20_Ser355u + Nuc__FZR1_APC_FBXO5_nTermp  (nuc)

15. R30
   Nuc__CCNE_CDKN1A_B + Nuc__E2F_DBD_RB1_1_Ser332u__RB1_E2F_1_Ser807_Ser811u => Nuc__CCNE_CDKN1A_B + Nuc__E2F_DBD_RB1_Ser332u + Nuc__RB1_E2F_Ser807_Ser811p  (nuc)

16. R31
   Nuc__CCNE_CDKN1A_B + Nuc__E2F_DBD_RB1_1_Ser332p__RB1_E2F_1_Ser807_Ser811u => Nuc__CCNE_CDKN1A_B + Nuc__E2F_DBD_RB1_Ser332p + Nuc__RB1_E2F_Ser807_Ser811p  (nuc)

17. R88
   Nuc__CCNE_CDKN1A_B + Nuc__RB1_E2F_Ser807_Ser811u => Nuc__CCNE_CDKN1A_B + Nuc__RB1_E2F_Ser807_Ser811p  (nuc)

18. R99
   Nuc__CCNE_CDKN1A_B + Nuc__CCNE_CDKN1A_B => Nuc__CCNE_CDKN1A_B  (nuc)

19. R136
   Nuc__CCNE_CDKN1A_B + Nuc__APC_FBXO5_1_FZR1_CDC20_2_Ser355u__FBXO5_APC_1_FZR1_3_Ser182u__FZR1_APC_2_FBXO5_3_nTermu => Nuc__CCNE_CDKN1A_B + Nuc__APC_FBXO5_FZR1_CDC20_Ser355u + Nuc__FZR1_APC_FBXO5_nTermp + Nuc__FBXO5_APC_FZR1_Ser182u  (nuc)

20. R137
   Nuc__CCNE_CDKN1A_B + Nuc__APC_FBXO5_1_FZR1_CDC20_2_Ser355p__FBXO5_APC_1_FZR1_3_Ser182u__FZR1_APC_2_FBXO5_3_nTermu => Nuc__CCNE_CDKN1A_B + Nuc__APC_FBXO5_FZR1_CDC20_Ser355p + Nuc__FZR1_APC_FBXO5_nTermp + Nuc__FBXO5_APC_FZR1_Ser182u  (nuc)

21. R312
   Nuc__APC_FBXO5_FZR1_CDC20_Ser355p + Nuc__FZR1_APC_FBXO5_nTermu => Nuc__APC_FBXO5_FZR1_CDC20_1_Ser355p__FZR1_APC_1_FBXO5_nTermu  (nuc)

22. R133
   Nuc__CCNA_CDKN1A_B + Nuc__APC_FBXO5_FZR1_CDC20_1_Ser355p__FZR1_APC_1_FBXO5_nTermu => Nuc__CCNA_CDKN1A_B + Nuc__APC_FBXO5_FZR1_CDC20_Ser355p + Nuc__FZR1_APC_FBXO5_nTermp  (nuc)

23. R326
   Nuc__CDC20_APC + Nuc__APC_FBXO5_FZR1_CDC20_Ser355p => Nuc__APC_FBXO5_FZR1_CDC20_1_Ser355p__CDC20_APC_1  (nuc)

24. R103
   Nuc__APC_FBXO5_FZR1_CDC20_1_Ser355p__CDC20_APC_1 => Nuc__APC_FBXO5_FZR1_CDC20_Ser355u + Nuc__CDC20_APC  (nuc)

25. R256
   Nuc__CDC20_APC + Nuc__APC_FBXO5_FZR1_CDC20_1_Ser355u__FZR1_APC_1_FBXO5_nTermu => Nuc__APC_FBXO5_FZR1_CDC20_1_Ser355u__FZR1_APC_1_FBXO5_nTermu  (nuc)

26. R196
   Nuc__CCNA_CDKN1A_B + Nuc__APC_FBXO5_FZR1_CDC20_1_Ser355u__FZR1_APC_1_FBXO5_nTermu => Nuc__APC_FBXO5_FZR1_CDC20_1_Ser355u__FZR1_APC_1_FBXO5_nTermu  (nuc)

27. R212
   Nuc__APC_FBXO5_FZR1_CDC20_1_Ser355u__FZR1_APC_1_FBXO5_nTermu + Nuc__FOXM1_DBD_Thr600u => Nuc__APC_FBXO5_FZR1_CDC20_1_Ser355u__FZR1_APC_1_FBXO5_nTermu  (nuc)

28. R216
   Nuc__APC_FBXO5_FZR1_CDC20_1_Ser355u__FZR1_APC_1_FBXO5_nTermu + Nuc__CCNB_promoter_FOXM1_1__FOXM1_DBD_1_Thr600p => Nuc__APC_FBXO5_FZR1_CDC20_1_Ser355u__FZR1_APC_1_FBXO5_nTermu + Nuc__CCNB_promoter_FOXM1  (nuc)

29. R218
   Nuc__APC_FBXO5_FZR1_CDC20_1_Ser355u__FZR1_APC_1_FBXO5_nTermu + Nuc__CDC20_promoter_FOXM1_1__FOXM1_DBD_1_Thr600p => Nuc__APC_FBXO5_FZR1_CDC20_1_Ser355u__FZR1_APC_1_FBXO5_nTermu + Nuc__CDC20_promoter_FOXM1  (nuc)

30. R240
   Nuc__CCNB_CDK1_Thr14_Tyr15u_CDKN1A + Nuc__APC_FBXO5_FZR1_CDC20_1_Ser355u__FZR1_APC_1_FBXO5_nTermu => Nuc__APC_FBXO5_FZR1_CDC20_1_Ser355u__FZR1_APC_1_FBXO5_nTermu  (nuc)

31. R242
   Nuc__APC_FBXO5_FZR1_CDC20_1_Ser355u__FZR1_APC_1_FBXO5_nTermu + Nuc__CCNB_CDK1_Thr14_Tyr15p_CDKN1A => Nuc__APC_FBXO5_FZR1_CDC20_1_Ser355u__FZR1_APC_1_FBXO5_nTermu  (nuc)

32. R258
   Nuc__APC_FBXO5_FZR1_CDC20_1_Ser355p__CDC20_APC_1 + Nuc__APC_FBXO5_FZR1_CDC20_1_Ser355u__FZR1_APC_1_FBXO5_nTermu => Nuc__APC_FBXO5_FZR1_CDC20_Ser355p + Nuc__APC_FBXO5_FZR1_CDC20_1_Ser355u__FZR1_APC_1_FBXO5_nTermu  (nuc)

33. R299
   Nuc__CCNB_CDK1_Thr14_Tyr15u_CDKN1A + Nuc__APC_FBXO5_FZR1_CDC20_1_Ser355u__FZR1_APC_1_FBXO5_nTermu => Nuc__CCNB_CDK1_Thr14_Tyr15u_CDKN1A + Nuc__APC_FBXO5_FZR1_CDC20_Ser355u + Nuc__FZR1_APC_FBXO5_nTermp  (nuc)

34. R38
   Nuc__CCNB_CDK1_Thr14_Tyr15u_CDKN1A + Nuc__E2F_DBD_RB1_1_Ser332u__RB1_E2F_1_Ser807_Ser811u => Nuc__E2F_DBD_RB1_Ser332u + Nuc__CCNB_CDK1_Thr14_Tyr15u_CDKN1A + Nuc__RB1_E2F_Ser807_Ser811p  (nuc)

35. R39
   Nuc__CCNB_CDK1_Thr14_Tyr15u_CDKN1A + Nuc__E2F_DBD_RB1_1_Ser332p__RB1_E2F_1_Ser807_Ser811u => Nuc__E2F_DBD_RB1_Ser332p + Nuc__CCNB_CDK1_Thr14_Tyr15u_CDKN1A + Nuc__RB1_E2F_Ser807_Ser811p  (nuc)

36. R51
   Nuc__E2F_DBD_RB1_Ser332u + Nuc__CCNB_CDK1_Thr14_Tyr15u_CDKN1A => Nuc__E2F_DBD_RB1_Ser332p + Nuc__CCNB_CDK1_Thr14_Tyr15u_CDKN1A  (nuc)

37. R52
   Nuc__CCNB_CDK1_Thr14_Tyr15u_CDKN1A + Nuc__E2F_DBD_RB1_1_Ser332u__RB1_E2F_1_Ser807_Ser811u => Nuc__CCNB_CDK1_Thr14_Tyr15u_CDKN1A + Nuc__E2F_DBD_RB1_1_Ser332p__RB1_E2F_1_Ser807_Ser811u  (nuc)

38. R53
   Nuc__CCNB_CDK1_Thr14_Tyr15u_CDKN1A + Nuc__CCNE_promoter_E2F_1__E2F_DBD_1_RB1_Ser332u => Nuc__CCNB_CDK1_Thr14_Tyr15u_CDKN1A + Nuc__CCNE_promoter_E2F_1__E2F_DBD_1_RB1_Ser332p  (nuc)

39. R54
   Nuc__CCNB_CDK1_Thr14_Tyr15u_CDKN1A + Nuc__CCNA_promoter_E2F_1__E2F_DBD_1_RB1_Ser332u => Nuc__CCNB_CDK1_Thr14_Tyr15u_CDKN1A + Nuc__CCNA_promoter_E2F_1__E2F_DBD_1_RB1_Ser332p  (nuc)

40. R20
   Nuc__CCNA_promoter_E2F_1__E2F_DBD_1_RB1_Ser332p => Nuc__CCNA_promoter_E2F  (nuc)

41. R337
   Nuc__E2F_DBD_RB1_Ser332u + Nuc__CCNA_promoter_E2F => Nuc__CCNA_promoter_E2F_1__E2F_DBD_1_RB1_Ser332u  (nuc)

42. R15
   Nuc__CCNA_promoter_E2F_1__E2F_DBD_1_RB1_Ser332u => Nuc__CCNA_promoter_E2F  (nuc)

43. R338
   Nuc__E2F_DBD_RB1_Ser332p + Nuc__CCNA_promoter_E2F => Nuc__CCNA_promoter_E2F_1__E2F_DBD_1_RB1_Ser332p  (nuc)

44. R63
   Nuc__CCNA_promoter_E2F_1__E2F_DBD_1_RB1_Ser332p => Nuc__CCNA_promoter_E2F_1__E2F_DBD_1_RB1_Ser332u  (nuc)

45. R45
   Nuc__CCNA_CDKN1A_B + Nuc__CCNA_promoter_E2F_1__E2F_DBD_1_RB1_Ser332u => Nuc__CCNA_CDKN1A_B + Nuc__CCNA_promoter_E2F_1__E2F_DBD_1_RB1_Ser332p  (nuc)

46. R34
   Nuc__CCNA_CDKN1A_B + Nuc__E2F_DBD_RB1_1_Ser332u__RB1_E2F_1_Ser807_Ser811u => Nuc__E2F_DBD_RB1_Ser332u + Nuc__CCNA_CDKN1A_B + Nuc__RB1_E2F_Ser807_Ser811p  (nuc)

47. R35
   Nuc__CCNA_CDKN1A_B + Nuc__E2F_DBD_RB1_1_Ser332p__RB1_E2F_1_Ser807_Ser811u => Nuc__E2F_DBD_RB1_Ser332p + Nuc__CCNA_CDKN1A_B + Nuc__RB1_E2F_Ser807_Ser811p  (nuc)

48. R42
   Nuc__E2F_DBD_RB1_Ser332u + Nuc__CCNA_CDKN1A_B => Nuc__E2F_DBD_RB1_Ser332p + Nuc__CCNA_CDKN1A_B  (nuc)

49. R43
   Nuc__CCNA_CDKN1A_B + Nuc__E2F_DBD_RB1_1_Ser332u__RB1_E2F_1_Ser807_Ser811u => Nuc__CCNA_CDKN1A_B + Nuc__E2F_DBD_RB1_1_Ser332p__RB1_E2F_1_Ser807_Ser811u  (nuc)

50. R44
   Nuc__CCNA_CDKN1A_B + Nuc__CCNE_promoter_E2F_1__E2F_DBD_1_RB1_Ser332u => Nuc__CCNA_CDKN1A_B + Nuc__CCNE_promoter_E2F_1__E2F_DBD_1_RB1_Ser332p  (nuc)

51. R46
   Nuc__CCNA_CDKN1A_B + Nuc__E2F_DBD_1_RB1_Ser332u__E2F_promoter_E2F_1 => Nuc__CCNA_CDKN1A_B + Nuc__E2F_DBD_1_RB1_Ser332p__E2F_promoter_E2F_1  (nuc)

52. R47
   Nuc__CCNA_CDKN1A_B + Nuc__E2F_DBD_1_RB1_Ser332u__FBXO5_promoter_E2F_1 => Nuc__CCNA_CDKN1A_B + Nuc__E2F_DBD_1_RB1_Ser332p__FBXO5_promoter_E2F_1  (nuc)

53. R48
   Nuc__CCNA_CDKN1A_B + Nuc__E2F_DBD_1_RB1_Ser332u__FOXM1_promoter_E2F_1 => Nuc__CCNA_CDKN1A_B + Nuc__E2F_DBD_1_RB1_Ser332p__FOXM1_promoter_E2F_1  (nuc)

54. R90
   Nuc__CCNA_CDKN1A_B + Nuc__RB1_E2F_Ser807_Ser811u => Nuc__CCNA_CDKN1A_B + Nuc__RB1_E2F_Ser807_Ser811p  (nuc)

55. R111
   Nuc__CCNA_CDKN1A_B + Nuc__APC_FBXO5_1_FZR1_CDC20_2_Ser355u__FBXO5_APC_1_FZR1_3_Ser182u__FZR1_APC_2_FBXO5_3_nTermu => Nuc__CCNA_CDKN1A_B + Nuc__APC_FBXO5_1_FZR1_CDC20_2_Ser355p__FBXO5_APC_1_FZR1_3_Ser182u__FZR1_APC_2_FBXO5_3_nTermu  (nuc)

56. R122
   Nuc__APC_FBXO5_1_FZR1_CDC20_2_Ser355p__FBXO5_APC_1_FZR1_3_Ser182u__FZR1_APC_2_FBXO5_3_nTermu => Nuc__APC_FBXO5_1_FZR1_CDC20_2_Ser355u__FBXO5_APC_1_FZR1_3_Ser182u__FZR1_APC_2_FBXO5_3_nTermu  (nuc)

57. R117
   Nuc__CCNB_CDK1_Thr14_Tyr15u_CDKN1A + Nuc__APC_FBXO5_1_FZR1_CDC20_2_Ser355u__FBXO5_APC_1_FZR1_3_Ser182u__FZR1_APC_2_FBXO5_3_nTermu => Nuc__CCNB_CDK1_Thr14_Tyr15u_CDKN1A + Nuc__APC_FBXO5_1_FZR1_CDC20_2_Ser355p__FBXO5_APC_1_FZR1_3_Ser182u__FZR1_APC_2_FBXO5_3_nTermu  (nuc)

58. R128
   Nuc__PPP2R2B_ENSA_ARPP19 + Nuc__APC_FBXO5_1_FZR1_CDC20_2_Ser355p__FBXO5_APC_1_FZR1_3_Ser182u__FZR1_APC_2_FBXO5_3_nTermu => Nuc__PPP2R2B_ENSA_ARPP19 + Nuc__APC_FBXO5_1_FZR1_CDC20_2_Ser355u__FBXO5_APC_1_FZR1_3_Ser182u__FZR1_APC_2_FBXO5_3_nTermu  (nuc)

59. R140
   Nuc__CCNA_CDKN1A_B + Nuc__APC_FBXO5_1_FZR1_CDC20_2_Ser355u__FBXO5_APC_1_FZR1_3_Ser182u__FZR1_APC_2_FBXO5_3_nTermu => Nuc__CCNA_CDKN1A_B + Nuc__APC_FBXO5_FZR1_CDC20_Ser355u + Nuc__FZR1_APC_FBXO5_nTermp + Nuc__FBXO5_APC_FZR1_Ser182u  (nuc)

60. R141
   Nuc__CCNA_CDKN1A_B + Nuc__APC_FBXO5_1_FZR1_CDC20_2_Ser355p__FBXO5_APC_1_FZR1_3_Ser182u__FZR1_APC_2_FBXO5_3_nTermu => Nuc__CCNA_CDKN1A_B + Nuc__APC_FBXO5_FZR1_CDC20_Ser355p + Nuc__FZR1_APC_FBXO5_nTermp + Nuc__FBXO5_APC_FZR1_Ser182u  (nuc)

61. R164
   Nuc__CCNA_CDKN1A_B + Nuc__APC_FBXO5_1_FZR1_CDC20_2_Ser355u__FBXO5_APC_1_FZR1_3_Ser182u__FZR1_APC_2_FBXO5_3_nTermu => Nuc__CCNA_CDKN1A_B + Nuc__APC_FBXO5_FZR1_CDC20_1_Ser355u__FZR1_APC_1_FBXO5_nTermu + Nuc__FBXO5_APC_FZR1_Ser182p  (nuc)

62. R315
   Nuc__APC_FBXO5_FZR1_CDC20_1_Ser355u__FZR1_APC_1_FBXO5_nTermu => Nuc__APC_FBXO5_FZR1_CDC20_Ser355u + Nuc__FZR1_APC_FBXO5_nTermu  (nuc)

63. R182
   Nuc__CCNE_CDKN1A_B + Nuc__FZR1_APC_FBXO5_nTermu => Nuc__CCNE_CDKN1A_B + Nuc__FZR1_APC_FBXO5_nTermp  (nuc)

64. R149
   Nuc__CCNE_CDKN1A_B + Nuc__APC_FBXO5_FZR1_CDC20_1_Ser355p__FZR1_APC_1_FBXO5_nTermu => Nuc__CCNE_CDKN1A_B + Nuc__APC_FBXO5_FZR1_CDC20_Ser355p + Nuc__FZR1_APC_FBXO5_nTermp  (nuc)

65. R193
   Nuc__CCNE_CDKN1A_B + Nuc__CCNA_CDKN1A_B => Nuc__CCNA_CDKN1A_B  (nuc)

66. R165
   Nuc__CCNA_CDKN1A_B + Nuc__APC_FBXO5_1_FZR1_CDC20_2_Ser355p__FBXO5_APC_1_FZR1_3_Ser182u__FZR1_APC_2_FBXO5_3_nTermu => Nuc__CCNA_CDKN1A_B + Nuc__APC_FBXO5_FZR1_CDC20_1_Ser355p__FZR1_APC_1_FBXO5_nTermu + Nuc__FBXO5_APC_FZR1_Ser182p  (nuc)

67. R197
   Nuc__CCNA_CDKN1A_B + Nuc__APC_FBXO5_FZR1_CDC20_1_Ser355p__FZR1_APC_1_FBXO5_nTermu => Nuc__APC_FBXO5_FZR1_CDC20_1_Ser355p__FZR1_APC_1_FBXO5_nTermu  (nuc)

68. R213
   Nuc__APC_FBXO5_FZR1_CDC20_1_Ser355p__FZR1_APC_1_FBXO5_nTermu + Nuc__FOXM1_DBD_Thr600u => Nuc__APC_FBXO5_FZR1_CDC20_1_Ser355p__FZR1_APC_1_FBXO5_nTermu  (nuc)

69. R215
   Nuc__APC_FBXO5_FZR1_CDC20_1_Ser355p__FZR1_APC_1_FBXO5_nTermu + Nuc__FOXM1_DBD_Thr600p => Nuc__APC_FBXO5_FZR1_CDC20_1_Ser355p__FZR1_APC_1_FBXO5_nTermu  (nuc)

70. R217
   Nuc__APC_FBXO5_FZR1_CDC20_1_Ser355p__FZR1_APC_1_FBXO5_nTermu + Nuc__CCNB_promoter_FOXM1_1__FOXM1_DBD_1_Thr600p => Nuc__APC_FBXO5_FZR1_CDC20_1_Ser355p__FZR1_APC_1_FBXO5_nTermu + Nuc__CCNB_promoter_FOXM1  (nuc)

71. R219
   Nuc__APC_FBXO5_FZR1_CDC20_1_Ser355p__FZR1_APC_1_FBXO5_nTermu + Nuc__CDC20_promoter_FOXM1_1__FOXM1_DBD_1_Thr600p => Nuc__APC_FBXO5_FZR1_CDC20_1_Ser355p__FZR1_APC_1_FBXO5_nTermu + Nuc__CDC20_promoter_FOXM1  (nuc)

72. R241
   Nuc__CCNB_CDK1_Thr14_Tyr15u_CDKN1A + Nuc__APC_FBXO5_FZR1_CDC20_1_Ser355p__FZR1_APC_1_FBXO5_nTermu => Nuc__APC_FBXO5_FZR1_CDC20_1_Ser355p__FZR1_APC_1_FBXO5_nTermu  (nuc)

73. R243
   Nuc__APC_FBXO5_FZR1_CDC20_1_Ser355p__FZR1_APC_1_FBXO5_nTermu + Nuc__CCNB_CDK1_Thr14_Tyr15p_CDKN1A => Nuc__APC_FBXO5_FZR1_CDC20_1_Ser355p__FZR1_APC_1_FBXO5_nTermu  (nuc)

74. R257
   Nuc__CDC20_APC + Nuc__APC_FBXO5_FZR1_CDC20_1_Ser355p__FZR1_APC_1_FBXO5_nTermu => Nuc__APC_FBXO5_FZR1_CDC20_1_Ser355p__FZR1_APC_1_FBXO5_nTermu  (nuc)

75. R259
   Nuc__APC_FBXO5_FZR1_CDC20_1_Ser355p__CDC20_APC_1 + Nuc__APC_FBXO5_FZR1_CDC20_1_Ser355p__FZR1_APC_1_FBXO5_nTermu => Nuc__APC_FBXO5_FZR1_CDC20_Ser355p + Nuc__APC_FBXO5_FZR1_CDC20_1_Ser355p__FZR1_APC_1_FBXO5_nTermu  (nuc)

76. R300
   Nuc__CCNB_CDK1_Thr14_Tyr15u_CDKN1A + Nuc__APC_FBXO5_FZR1_CDC20_1_Ser355p__FZR1_APC_1_FBXO5_nTermu => Nuc__CCNB_CDK1_Thr14_Tyr15u_CDKN1A + Nuc__APC_FBXO5_FZR1_CDC20_Ser355p + Nuc__FZR1_APC_FBXO5_nTermp  (nuc)

77. R55
   Nuc__CCNB_CDK1_Thr14_Tyr15u_CDKN1A + Nuc__E2F_DBD_1_RB1_Ser332u__E2F_promoter_E2F_1 => Nuc__CCNB_CDK1_Thr14_Tyr15u_CDKN1A + Nuc__E2F_DBD_1_RB1_Ser332p__E2F_promoter_E2F_1  (nuc)

78. R56
   Nuc__CCNB_CDK1_Thr14_Tyr15u_CDKN1A + Nuc__E2F_DBD_1_RB1_Ser332u__FBXO5_promoter_E2F_1 => Nuc__CCNB_CDK1_Thr14_Tyr15u_CDKN1A + Nuc__E2F_DBD_1_RB1_Ser332p__FBXO5_promoter_E2F_1  (nuc)

79. R57
   Nuc__CCNB_CDK1_Thr14_Tyr15u_CDKN1A + Nuc__E2F_DBD_1_RB1_Ser332u__FOXM1_promoter_E2F_1 => Nuc__CCNB_CDK1_Thr14_Tyr15u_CDKN1A + Nuc__E2F_DBD_1_RB1_Ser332p__FOXM1_promoter_E2F_1  (nuc)

80. R92
   Nuc__CCNB_CDK1_Thr14_Tyr15u_CDKN1A + Nuc__RB1_E2F_Ser807_Ser811u => Nuc__CCNB_CDK1_Thr14_Tyr15u_CDKN1A + Nuc__RB1_E2F_Ser807_Ser811p  (nuc)

81. R144
   Nuc__CCNB_CDK1_Thr14_Tyr15u_CDKN1A + Nuc__APC_FBXO5_1_FZR1_CDC20_2_Ser355u__FBXO5_APC_1_FZR1_3_Ser182u__FZR1_APC_2_FBXO5_3_nTermu => Nuc__CCNB_CDK1_Thr14_Tyr15u_CDKN1A + Nuc__APC_FBXO5_FZR1_CDC20_Ser355u + Nuc__FZR1_APC_FBXO5_nTermp + Nuc__FBXO5_APC_FZR1_Ser182u  (nuc)

82. R145
   Nuc__CCNB_CDK1_Thr14_Tyr15u_CDKN1A + Nuc__APC_FBXO5_1_FZR1_CDC20_2_Ser355p__FBXO5_APC_1_FZR1_3_Ser182u__FZR1_APC_2_FBXO5_3_nTermu => Nuc__CCNB_CDK1_Thr14_Tyr15u_CDKN1A + Nuc__APC_FBXO5_FZR1_CDC20_Ser355p + Nuc__FZR1_APC_FBXO5_nTermp + Nuc__FBXO5_APC_FZR1_Ser182u  (nuc)

83. R168
   Nuc__CCNB_CDK1_Thr14_Tyr15u_CDKN1A + Nuc__APC_FBXO5_1_FZR1_CDC20_2_Ser355u__FBXO5_APC_1_FZR1_3_Ser182u__FZR1_APC_2_FBXO5_3_nTermu => Nuc__CCNB_CDK1_Thr14_Tyr15u_CDKN1A + Nuc__APC_FBXO5_FZR1_CDC20_1_Ser355u__FZR1_APC_1_FBXO5_nTermu + Nuc__FBXO5_APC_FZR1_Ser182p  (nuc)

84. R319
   Nuc__APC_FBXO5_FZR1_CDC20_1_Ser355u__FZR1_APC_1_FBXO5_nTermu + Nuc__FBXO5_APC_FZR1_Ser182u => Nuc__APC_FBXO5_1_FZR1_CDC20_2_Ser355u__FBXO5_APC_1_FZR1_3_Ser182u__FZR1_APC_2_FBXO5_3_nTermu  (nuc)

85. R154
   Nuc__APC_FBXO5_1_FZR1_CDC20_2_Ser355u__FBXO5_APC_1_FZR1_3_Ser182u__FZR1_APC_2_FBXO5_3_nTermu => Nuc__APC_FBXO5_FZR1_CDC20_1_Ser355u__FZR1_APC_1_FBXO5_nTermu  (nuc)

86. R358
   Nuc__APC_FBXO5_FZR1_CDC20_1_Ser355u__FZR1_APC_1_FBXO5_nTermu + Nuc__SKP2 => Nuc__APC_FBXO5_FZR1_CDC20_1_Ser355u__FZR1_APC_1_FBXO5_nTermu  (nuc)

87. R570
   Nuc__APC_FBXO5_FZR1_CDC20_1_Ser355u__FZR1_APC_1_FBXO5_nTermu + Nuc__CCNA_CDKN1A_B_1__CDKN1A_CCNE_A_B_1_Ser130u => Nuc__APC_FBXO5_FZR1_CDC20_1_Ser355u__FZR1_APC_1_FBXO5_nTermu + Nuc__CDKN1A_CCNE_A_B_Ser130u  (nuc)

88. R574
   Nuc__APC_FBXO5_FZR1_CDC20_1_Ser355u__FZR1_APC_1_FBXO5_nTermu + Nuc__CCNA_CDKN1A_B_1__CDKN1B_CCNE_A_1_Thr187u => Nuc__APC_FBXO5_FZR1_CDC20_1_Ser355u__FZR1_APC_1_FBXO5_nTermu + Nuc__CDKN1B_CCNE_A_Thr187u  (nuc)

89. R581
   Nuc__APC_FBXO5_FZR1_CDC20_1_Ser355u__FZR1_APC_1_FBXO5_nTermu + Nuc__CCNB_CDK1_Thr14_Tyr15u_CDKN1A_1__CDKN1A_CCNE_A_B_1_Ser130u => Nuc__APC_FBXO5_FZR1_CDC20_1_Ser355u__FZR1_APC_1_FBXO5_nTermu + Nuc__CDKN1A_CCNE_A_B_Ser130u  (nuc)

90. R583
   Nuc__APC_FBXO5_FZR1_CDC20_1_Ser355u__FZR1_APC_1_FBXO5_nTermu + Nuc__CCNB_CDK1_Thr14_Tyr15p_CDKN1A_1__CDKN1A_CCNE_A_B_1_Ser130u => Nuc__APC_FBXO5_FZR1_CDC20_1_Ser355u__FZR1_APC_1_FBXO5_nTermu + Nuc__CDKN1A_CCNE_A_B_Ser130u  (nuc)

91. R657
   Nuc__APC_FBXO5_FZR1_CDC20_1_Ser355u__FZR1_APC_1_FBXO5_nTermu + Nuc__CCNA_CDKN1A_B_1__CDKN1B_CCNE_A_1_Thr187p => Nuc__APC_FBXO5_FZR1_CDC20_1_Ser355u__FZR1_APC_1_FBXO5_nTermu + Nuc__CDKN1B_CCNE_A_Thr187p  (nuc)

92. R625
   Nuc__SKP2 + Nuc__CDKN1B_CCNE_A_Thr187p => Nuc__SKP2  (nuc)

93. R78
   Nuc__E2F_DBD_RB1_Ser332p + Nuc__SKP2 => Nuc__SKP2  (nuc)

94. R79
   Nuc__E2F_DBD_RB1_1_Ser332p__RB1_E2F_1_Ser807_Ser811u + Nuc__SKP2 => Nuc__RB1_E2F_Ser807_Ser811u + Nuc__SKP2  (nuc)

95. R86
   Nuc__CCND + Nuc__RB1_E2F_Ser807_Ser811u => Nuc__CCND + Nuc__RB1_E2F_Ser807_Ser811p  (nuc)

96. R26
   Nuc__CCND + Nuc__E2F_DBD_RB1_1_Ser332u__RB1_E2F_1_Ser807_Ser811u => Nuc__CCND + Nuc__E2F_DBD_RB1_Ser332u + Nuc__RB1_E2F_Ser807_Ser811p  (nuc)

97. R27
   Nuc__CCND + Nuc__E2F_DBD_RB1_1_Ser332p__RB1_E2F_1_Ser807_Ser811u => Nuc__CCND + Nuc__E2F_DBD_RB1_Ser332p + Nuc__RB1_E2F_Ser807_Ser811p  (nuc)

98. R60
   Nuc__E2F_DBD_RB1_Ser332p => Nuc__E2F_DBD_RB1_Ser332u  (nuc)

99. R303
   Nuc__E2F_DBD_RB1_Ser332u + Nuc__RB1_E2F_Ser807_Ser811u => Nuc__E2F_DBD_RB1_1_Ser332u__RB1_E2F_1_Ser807_Ser811u  (nuc)

100. R12
   Nuc__E2F_DBD_RB1_1_Ser332u__RB1_E2F_1_Ser807_Ser811u => Nuc__RB1_E2F_Ser807_Ser811u  (nuc)

101. R304
   Nuc__E2F_DBD_RB1_Ser332p + Nuc__RB1_E2F_Ser807_Ser811u => Nuc__E2F_DBD_RB1_1_Ser332p__RB1_E2F_1_Ser807_Ser811u  (nuc)

102. R13
   Nuc__E2F_DBD_RB1_1_Ser332p__RB1_E2F_1_Ser807_Ser811u => Nuc__RB1_E2F_Ser807_Ser811u  (nuc)

103. R61
   Nuc__E2F_DBD_RB1_1_Ser332p__RB1_E2F_1_Ser807_Ser811u => Nuc__E2F_DBD_RB1_1_Ser332u__RB1_E2F_1_Ser807_Ser811u  (nuc)

104. R307
   Nuc__E2F_DBD_RB1_1_Ser332u__RB1_E2F_1_Ser807_Ser811u => Nuc__E2F_DBD_RB1_Ser332u + Nuc__RB1_E2F_Ser807_Ser811u  (nuc)

105. R333
   Nuc__E2F_DBD_RB1_Ser332u + Nuc__CCNE_promoter_E2F => Nuc__CCNE_promoter_E2F_1__E2F_DBD_1_RB1_Ser332u  (nuc)

106. R14
   Nuc__CCNE_promoter_E2F_1__E2F_DBD_1_RB1_Ser332u => Nuc__CCNE_promoter_E2F  (nuc)

107. R334
   Nuc__E2F_DBD_RB1_Ser332p + Nuc__CCNE_promoter_E2F => Nuc__CCNE_promoter_E2F_1__E2F_DBD_1_RB1_Ser332p  (nuc)

108. R19
   Nuc__CCNE_promoter_E2F_1__E2F_DBD_1_RB1_Ser332p => Nuc__CCNE_promoter_E2F  (nuc)

109. R62
   Nuc__CCNE_promoter_E2F_1__E2F_DBD_1_RB1_Ser332p => Nuc__CCNE_promoter_E2F_1__E2F_DBD_1_RB1_Ser332u  (nuc)

110. R335
   Nuc__CCNE_promoter_E2F_1__E2F_DBD_1_RB1_Ser332u => Nuc__E2F_DBD_RB1_Ser332u + Nuc__CCNE_promoter_E2F  (nuc)

111. R341
   Nuc__E2F_DBD_RB1_Ser332u + Nuc__E2F_promoter_E2F => Nuc__E2F_DBD_1_RB1_Ser332u__E2F_promoter_E2F_1  (nuc)

112. R16
   Nuc__E2F_DBD_1_RB1_Ser332u__E2F_promoter_E2F_1 => Nuc__E2F_promoter_E2F  (nuc)

113. R342
   Nuc__E2F_DBD_RB1_Ser332p + Nuc__E2F_promoter_E2F => Nuc__E2F_DBD_1_RB1_Ser332p__E2F_promoter_E2F_1  (nuc)

114. R21
   Nuc__E2F_DBD_1_RB1_Ser332p__E2F_promoter_E2F_1 => Nuc__E2F_promoter_E2F  (nuc)

115. R64
   Nuc__E2F_DBD_1_RB1_Ser332p__E2F_promoter_E2F_1 => Nuc__E2F_DBD_1_RB1_Ser332u__E2F_promoter_E2F_1  (nuc)

116. R343
   Nuc__E2F_DBD_1_RB1_Ser332u__E2F_promoter_E2F_1 => Nuc__E2F_DBD_RB1_Ser332u + Nuc__E2F_promoter_E2F  (nuc)

117. R345
   Nuc__E2F_DBD_RB1_Ser332u + Nuc__FBXO5_promoter_E2F => Nuc__E2F_DBD_1_RB1_Ser332u__FBXO5_promoter_E2F_1  (nuc)

118. R17
   Nuc__E2F_DBD_1_RB1_Ser332u__FBXO5_promoter_E2F_1 => Nuc__FBXO5_promoter_E2F  (nuc)

119. R346
   Nuc__E2F_DBD_RB1_Ser332p + Nuc__FBXO5_promoter_E2F => Nuc__E2F_DBD_1_RB1_Ser332p__FBXO5_promoter_E2F_1  (nuc)

120. R22
   Nuc__E2F_DBD_1_RB1_Ser332p__FBXO5_promoter_E2F_1 => Nuc__FBXO5_promoter_E2F  (nuc)

121. R65
   Nuc__E2F_DBD_1_RB1_Ser332p__FBXO5_promoter_E2F_1 => Nuc__E2F_DBD_1_RB1_Ser332u__FBXO5_promoter_E2F_1  (nuc)

122. R347
   Nuc__E2F_DBD_1_RB1_Ser332u__FBXO5_promoter_E2F_1 => Nuc__E2F_DBD_RB1_Ser332u + Nuc__FBXO5_promoter_E2F  (nuc)

123. R349
   Nuc__E2F_DBD_RB1_Ser332u + Nuc__FOXM1_promoter_E2F => Nuc__E2F_DBD_1_RB1_Ser332u__FOXM1_promoter_E2F_1  (nuc)

124. R18
   Nuc__E2F_DBD_1_RB1_Ser332u__FOXM1_promoter_E2F_1 => Nuc__FOXM1_promoter_E2F  (nuc)

125. R350
   Nuc__E2F_DBD_RB1_Ser332p + Nuc__FOXM1_promoter_E2F => Nuc__E2F_DBD_1_RB1_Ser332p__FOXM1_promoter_E2F_1  (nuc)

126. R23
   Nuc__E2F_DBD_1_RB1_Ser332p__FOXM1_promoter_E2F_1 => Nuc__FOXM1_promoter_E2F  (nuc)

127. R66
   Nuc__E2F_DBD_1_RB1_Ser332p__FOXM1_promoter_E2F_1 => Nuc__E2F_DBD_1_RB1_Ser332u__FOXM1_promoter_E2F_1  (nuc)

128. R351
   Nuc__E2F_DBD_1_RB1_Ser332u__FOXM1_promoter_E2F_1 => Nuc__E2F_DBD_RB1_Ser332u + Nuc__FOXM1_promoter_E2F  (nuc)

129. R75
   Nuc__PPP2R2B_ENSA_ARPP19 + Nuc__E2F_DBD_1_RB1_Ser332p__FOXM1_promoter_E2F_1 => Nuc__PPP2R2B_ENSA_ARPP19 + Nuc__E2F_DBD_1_RB1_Ser332u__FOXM1_promoter_E2F_1  (nuc)

130. R69
   Nuc__E2F_DBD_RB1_Ser332p + Nuc__PPP2R2B_ENSA_ARPP19 => Nuc__E2F_DBD_RB1_Ser332u + Nuc__PPP2R2B_ENSA_ARPP19  (nuc)

131. R70
   Nuc__E2F_DBD_RB1_1_Ser332p__RB1_E2F_1_Ser807_Ser811u + Nuc__PPP2R2B_ENSA_ARPP19 => Nuc__E2F_DBD_RB1_1_Ser332u__RB1_E2F_1_Ser807_Ser811u + Nuc__PPP2R2B_ENSA_ARPP19  (nuc)

132. R71
   Nuc__PPP2R2B_ENSA_ARPP19 + Nuc__CCNE_promoter_E2F_1__E2F_DBD_1_RB1_Ser332p => Nuc__PPP2R2B_ENSA_ARPP19 + Nuc__CCNE_promoter_E2F_1__E2F_DBD_1_RB1_Ser332u  (nuc)

133. R72
   Nuc__PPP2R2B_ENSA_ARPP19 + Nuc__CCNA_promoter_E2F_1__E2F_DBD_1_RB1_Ser332p => Nuc__PPP2R2B_ENSA_ARPP19 + Nuc__CCNA_promoter_E2F_1__E2F_DBD_1_RB1_Ser332u  (nuc)

134. R339
   Nuc__CCNA_promoter_E2F_1__E2F_DBD_1_RB1_Ser332u => Nuc__E2F_DBD_RB1_Ser332u + Nuc__CCNA_promoter_E2F  (nuc)

135. R73
   Nuc__PPP2R2B_ENSA_ARPP19 + Nuc__E2F_DBD_1_RB1_Ser332p__E2F_promoter_E2F_1 => Nuc__PPP2R2B_ENSA_ARPP19 + Nuc__E2F_DBD_1_RB1_Ser332u__E2F_promoter_E2F_1  (nuc)

136. R74
   Nuc__PPP2R2B_ENSA_ARPP19 + Nuc__E2F_DBD_1_RB1_Ser332p__FBXO5_promoter_E2F_1 => Nuc__PPP2R2B_ENSA_ARPP19 + Nuc__E2F_DBD_1_RB1_Ser332u__FBXO5_promoter_E2F_1  (nuc)

137. R105
   Nuc__PPP2R2B_ENSA_ARPP19 + Nuc__APC_FBXO5_FZR1_CDC20_1_Ser355p__CDC20_APC_1 => Nuc__PPP2R2B_ENSA_ARPP19 + Nuc__APC_FBXO5_FZR1_CDC20_Ser355u + Nuc__CDC20_APC  (nuc)

138. R277
   Nuc__PPP2R2B_ENSA_ARPP19 + Nuc__CDC25_pSitesp => Nuc__PPP2R2B_ENSA_ARPP19 + Nuc__CDC25_pSitesu  (nuc)

139. R271
   Nuc__CCNB_CDK1_Thr14_Tyr15p_CDKN1A + Nuc__CDC25_pSitesu => Nuc__CCNB_CDK1_Thr14_Tyr15u_CDKN1A + Nuc__CDC25_pSitesu  (nuc)

140. R169
   Nuc__CCNB_CDK1_Thr14_Tyr15u_CDKN1A + Nuc__APC_FBXO5_1_FZR1_CDC20_2_Ser355p__FBXO5_APC_1_FZR1_3_Ser182u__FZR1_APC_2_FBXO5_3_nTermu => Nuc__CCNB_CDK1_Thr14_Tyr15u_CDKN1A + Nuc__APC_FBXO5_FZR1_CDC20_1_Ser355p__FZR1_APC_1_FBXO5_nTermu + Nuc__FBXO5_APC_FZR1_Ser182p  (nuc)

141. R316
   Nuc__APC_FBXO5_FZR1_CDC20_1_Ser355p__FZR1_APC_1_FBXO5_nTermu => Nuc__APC_FBXO5_FZR1_CDC20_Ser355p + Nuc__FZR1_APC_FBXO5_nTermu  (nuc)

142. R184
   Nuc__CCNA_CDKN1A_B + Nuc__FZR1_APC_FBXO5_nTermu => Nuc__CCNA_CDKN1A_B + Nuc__FZR1_APC_FBXO5_nTermp  (nuc)

143. R171
   Nuc__CCNA_CDKN1A_B + Nuc__FBXO5_APC_FZR1_Ser182u => Nuc__CCNA_CDKN1A_B + Nuc__FBXO5_APC_FZR1_Ser182p  (nuc)

144. R199
   Nuc__CCNA_CDKN1A_B + Nuc__APC_FBXO5_FZR1_CDC20_1_Ser355p__CDC20_APC_1 => Nuc__APC_FBXO5_FZR1_CDC20_1_Ser355p__CDC20_APC_1  (nuc)

145. R246
   Nuc__CCNB_CDK1_Thr14_Tyr15u_CDKN1A + Nuc__APC_FBXO5_FZR1_CDC20_1_Ser355p__CDC20_APC_1 => Nuc__APC_FBXO5_FZR1_CDC20_1_Ser355p__CDC20_APC_1  (nuc)

146. R247
   Nuc__APC_FBXO5_FZR1_CDC20_1_Ser355p__CDC20_APC_1 + Nuc__CCNB_CDK1_Thr14_Tyr15p_CDKN1A => Nuc__APC_FBXO5_FZR1_CDC20_1_Ser355p__CDC20_APC_1  (nuc)

147. R251
   Nuc__APC_FBXO5_FZR1_CDC20_1_Ser355p__CDC20_APC_1 => Nuc__APC_FBXO5_FZR1_CDC20_Ser355p  (nuc)

148. R328
   Nuc__APC_FBXO5_FZR1_CDC20_1_Ser355p__CDC20_APC_1 => Nuc__CDC20_APC + Nuc__APC_FBXO5_FZR1_CDC20_Ser355p  (nuc)

149. R576
   Nuc__APC_FBXO5_FZR1_CDC20_1_Ser355p__CDC20_APC_1 + Nuc__CCNA_CDKN1A_B_1__CDKN1A_CCNE_A_B_1_Ser130u => Nuc__APC_FBXO5_FZR1_CDC20_1_Ser355p__CDC20_APC_1 + Nuc__CDKN1A_CCNE_A_B_Ser130u  (nuc)

150. R578
   Nuc__APC_FBXO5_FZR1_CDC20_1_Ser355p__CDC20_APC_1 + Nuc__CCNA_CDKN1A_B_1__CDKN1B_CCNE_A_1_Thr187u => Nuc__APC_FBXO5_FZR1_CDC20_1_Ser355p__CDC20_APC_1 + Nuc__CDKN1B_CCNE_A_Thr187u  (nuc)

151. R585
   Nuc__APC_FBXO5_FZR1_CDC20_1_Ser355p__CDC20_APC_1 + Nuc__CCNB_CDK1_Thr14_Tyr15u_CDKN1A_1__CDKN1A_CCNE_A_B_1_Ser130u => Nuc__APC_FBXO5_FZR1_CDC20_1_Ser355p__CDC20_APC_1 + Nuc__CDKN1A_CCNE_A_B_Ser130u  (nuc)

152. R586
   Nuc__APC_FBXO5_FZR1_CDC20_1_Ser355p__CDC20_APC_1 + Nuc__CCNB_CDK1_Thr14_Tyr15p_CDKN1A_1__CDKN1A_CCNE_A_B_1_Ser130u => Nuc__APC_FBXO5_FZR1_CDC20_1_Ser355p__CDC20_APC_1 + Nuc__CDKN1A_CCNE_A_B_Ser130u  (nuc)

153. R659
   Nuc__APC_FBXO5_FZR1_CDC20_1_Ser355p__CDC20_APC_1 + Nuc__CCNA_CDKN1A_B_1__CDKN1B_CCNE_A_1_Thr187p => Nuc__APC_FBXO5_FZR1_CDC20_1_Ser355p__CDC20_APC_1 + Nuc__CDKN1B_CCNE_A_Thr187p  (nuc)

154. R628
   Nuc__CCNA_CDKN1A_B + Nuc__CDKN1B_CCNE_A_Thr187p => Nuc__CCNA_CDKN1A_B_1__CDKN1B_CCNE_A_1_Thr187p  (nuc)

155. R655
   Nuc__CCNA_CDKN1A_B_1__CDKN1B_CCNE_A_1_Thr187p => Nuc__CDKN1B_CCNE_A_Thr187p  (nuc)

156. R631
   Nuc__CCNE_CDKN1A_B + Nuc__CDKN1B_CCNE_A_Thr187p => Nuc__CCNE_CDKN1A_B_1__CDKN1B_CCNE_A_1_Thr187p  (nuc)

157. R653
   Nuc__CCNE_CDKN1A_B_1__CDKN1B_CCNE_A_1_Thr187p => Nuc__CDKN1B_CCNE_A_Thr187p  (nuc)

158. R642
   Nuc__CDKN1B_CCNE_A_Thr187p => Nuc__CDKN1B_CCNE_A_Thr187u  (nuc)

159. R531
   Nuc__SKP2 + Nuc__CDKN1B_CCNE_A_Thr187u => Nuc__SKP2  (nuc)

160. R80
   Nuc__CCNE_promoter_E2F_1__E2F_DBD_1_RB1_Ser332p + Nuc__SKP2 => Nuc__CCNE_promoter_E2F + Nuc__SKP2  (nuc)

161. R81
   Nuc__CCNA_promoter_E2F_1__E2F_DBD_1_RB1_Ser332p + Nuc__SKP2 => Nuc__CCNA_promoter_E2F + Nuc__SKP2  (nuc)

162. R82
   Nuc__E2F_DBD_1_RB1_Ser332p__E2F_promoter_E2F_1 + Nuc__SKP2 => Nuc__E2F_promoter_E2F + Nuc__SKP2  (nuc)

163. R83
   Nuc__E2F_DBD_1_RB1_Ser332p__FBXO5_promoter_E2F_1 + Nuc__SKP2 => Nuc__FBXO5_promoter_E2F + Nuc__SKP2  (nuc)

164. R84
   Nuc__E2F_DBD_1_RB1_Ser332p__FOXM1_promoter_E2F_1 + Nuc__SKP2 => Nuc__FOXM1_promoter_E2F + Nuc__SKP2  (nuc)